Cardiolipin Biosynthesis CL(i-14:0/i-12:0/a-15:0/i-12:0) (SMP0061689, PW062641)

Organism: Homo sapiens
Category: Metabolite Pathway / Disease

Description:
Cardiolipin (CL) is an important component of the inner mitochondrial membrane where it constitutes about 20% of the total lipid composition. It is essential for the optimal function of numerous enzymes that are involved in mitochondrial energy metabolism. (Wikipedia) Cardiolipin biosynthesis occurs mainly in the mitochondria, but there also exists an alternative synthesis route for CDP-diacylglycerol that takes place in the endoplasmic reticulum. This second route may supplement this pathway. All membrane-localized enzymes are coloured dark green in the image. First, dihydroxyacetone phosphate (or glycerone phosphate) from glycolysis is used by the cytosolic enzyme glycerol-3-phosphate dehydrogenase [NAD(+)] to synthesize sn-glycerol 3-phosphate. Second, the mitochondrial outer membrane enzyme glycerol-3-phosphate acyltransferase esterifies an acyl-group to the sn-1 position of sn-glycerol 3-phosphate to form 1-acyl-sn-glycerol 3-phosphate (lysophosphatidic acid or LPA). Third, the enzyme 1-acyl-sn-glycerol-3-phosphate acyltransferase converts LPA into phosphatidic acid (PA or 1,2-diacyl-sn-glycerol 3-phosphate) by esterifying an acyl-group to the sn-2 position of the glycerol backbone. PA is then transferred to the inner mitochondrial membrane to continue cardiolipin synthesis. Fourth, magnesium-dependent phosphatidate cytidylyltransferase catalyzes the conversion of PA into CDP-diacylglycerol. Fifth, CDP-diacylglycerol--glycerol-3-phosphate 3-phosphatidyltransferase synthesizes phosphatidylglycerophosphate (PGP). Sixth, phosphatidylglycerophosphatase and protein-tyrosine phosphatase dephosphorylates PGP to form phosphatidylglycerol (PG). Last, cardiolipin synthase catalyzes the synthesis of cardiolipin by transferring a phosphatidyl group from a second CDP-diacylglycerol to PG. It requires a divalent metal cation cofactor. Newly synthesized cardiolipins undergo remodeling, a process carried out by the enzyme tafazzin. A mutated tafazzin gene disrupts this post-synthetic remodeling and causes Barth syndrome (BTHS), an X-linked human disease (PMID: 16973164). BTHS patients seem to lack acyl specificity and consequently, many potential cardiolipin species can exist (PMID: 16226238).

Reactions and transport:
1. NADH + Dihydroxyacetone phosphate + Hydrogen Ion => NAD + Glycerol 3-phosphate; catalyst: Glycerol-3-phosphate dehydrogenase [NAD(+)], cytoplasmic (GPD1)
2. Isotetradecanoyl-CoA + Glycerol 3-phosphate => Coenzyme A + LPA(i-14:0/0:0); catalyst: Glycerol-3-phosphate acyltransferase 1, mitochondrial (GPAM)
3. LPA(i-14:0/0:0) + Isododecanoyl-CoA => Coenzyme A + PA(i-14:0/i-12:0); catalyst: 1-acyl-sn-glycerol-3-phosphate acyltransferase epsilon (AGPAT5)
4. PA(i-14:0/i-12:0) + Cytidine triphosphate => CDP-DG(i-14:0/i-12:0) + Pyrophosphate; catalyst: Phosphatidate cytidylyltransferase 2 (CDS2); EC 2.7.7.41
5. CDP-DG(i-14:0/i-12:0) + Glycerol 3-phosphate => Cytidine monophosphate + PGP(i-14:0/i-12:0); catalyst: CDP-diacylglycerol--glycerol-3-phosphate 3-phosphatidyltransferase, mitochondrial (PGS1); EC 2.7.8.5
6. Water + PGP(i-14:0/i-12:0) => PG(i-14:0/i-12:0) + Phosphate; catalyst: Phosphatidylglycerophosphatase and protein-tyrosine phosphatase 1 (PTPMT1)
7. PG(i-14:0/i-12:0) + CDP-DG(a-15:0/i-12:0) => Cytidine monophosphate + CL(i-14:0/i-12:0/a-15:0/i-12:0); catalyst: Cardiolipin synthase (CRLS1)

Linked pathways:
Glycolysis via Dihydroxyacetone phosphate

Proteins:
Phosphatidate cytidylyltransferase 2 (CDS2, O95674); Cardiolipin synthase (CRLS1, Q9UJA2); CDP-diacylglycerol--glycerol-3-phosphate 3-phosphatidyltransferase, mitochondrial (PGS1, Q32NB8); Glycerol-3-phosphate acyltransferase 1, mitochondrial (GPAM, Q9HCL2); Glycerol-3-phosphate dehydrogenase [NAD(+)], cytoplasmic (GPD1, P21695); Phosphatidylglycerophosphatase and protein-tyrosine phosphatase 1 (PTPMT1, Q8WUK0); 1-acyl-sn-glycerol-3-phosphate acyltransferase epsilon (AGPAT5, Q9NUQ2)

Metabolites:
CDP-DG(a-15:0/i-12:0); CDP-DG(i-14:0/i-12:0); CL(i-14:0/i-12:0/a-15:0/i-12:0); Coenzyme A; Cytidine monophosphate; Cytidine triphosphate; Dihydroxyacetone phosphate; Glycerol 3-phosphate; Hydrogen Ion; Isododecanoyl-CoA; Isotetradecanoyl-CoA; LPA(i-14:0/0:0); NAD; NADH; PA(i-14:0/i-12:0); PG(i-14:0/i-12:0); PGP(i-14:0/i-12:0); Phosphate; Pyrophosphate; Water

References:
PMID 16678169, PMID 21173190, PMID 22409430, PMID 18238778, PMID 16460752, PMID 24549054, PMID 7772607, PMID 14702039, PMID 17974005